A KEGG organism pathway
Organism: Burkholderia mallei FMH 23344 (Prokaryotes > Bacteria > Betaproteobacteria > Burkholderia)
Projected from a reference pathway through KEGG orthologs, so not all of it need apply to this organism.

Reactions
* epsilon-Caprolactone => 6-Hydroxyhexanoic acid. epsilon-Caprolactone + H2O <=> 6-Hydroxyhexanoic acid (R03751, EC 3.1.1.17, 3.1.1.83). Catalysed by gluconolactonase: DM51_3814; epsilon-lactone hydrolase: DM51_3147.
* 5-Carboxy-2-pentenoyl-CoA => (3S)-3-Hydroxyadipyl-CoA. 5-Carboxy-2-pentenoyl-CoA + H2O <=> (3S)-3-Hydroxyadipyl-CoA (R06942, EC 4.2.1.17). Catalysed by enoyl-CoA hydratase: DM51_4266.
* Cyclohexyl isocyanide => N-Cyclohexylformamide. N-Cyclohexylformamide <=> Cyclohexyl isocyanide + H2O (R05771, EC 4.2.1.103). Catalysed by cyclohexyl-isocyanide hydratase: DM51_3982.
* Cyclohexane => Cyclohexanol. Cyclohexane + Oxygen + NADH + H+ <=> Cyclohexanol + NAD+ + H2O (R06945, EC 1.14.15.3). Catalysed by alkane 1-monooxygenase: DM51_417.

Name of this pathway: Caprolactam degradation - Burkholderia mallei FMH 23344
KEGG pathway bmaf00930
Class: Metabolism > Xenobiotics biodegradation and metabolism
